Lactobacillus plantarum strain RI-011 (Tjmoutinho/Lactobacillus): Valine, leucine and isoleucine degradation
Organism: Lactiplantibacillus plantarum
3 reactions and 1 gene.
The model file names no subsystems; reactions are grouped by the subsystem or pathway that their identifiers have in BiGG, VMH, KEGG or MetaCyc, so a group may be only a fragment of its pathway.

1. L-Isoleucine:2-oxoglutarate aminotransferase, EC 2.6.1.42
   2-Oxoglutarate + L-Isoleucine <=> L-Glutamate + 3MOP  (cytosol)
   Genes: 1590_._360_._peg_._1806

2. L-Valine:2-oxoglutarate aminotransferase, EC 2.6.1.42, 2.6.1.6
   2-Oxoglutarate + L-Valine <=> L-Glutamate + 3-Methyl-2-oxobutanoate  (cytosol)
   Genes: 1590_._360_._peg_._1806

3. L-Leucine:2-oxoglutarate aminotransferase, EC 2.6.1.42, 2.6.1.6, 2.6.1.67
   2-Oxoglutarate + L-Leucine <=> L-Glutamate + 4MOP  (cytosol)
   Genes: 1590_._360_._peg_._1806